gondoate biosynthesis (anaerobic) in an organism or community that the file does not name
Subsystem of bin_133 (David-Lee86/min-com-choc), a genome-scale metabolic model of an organism or community that the file does not name. It holds 4 reactions and 5 genes.

1. RXN-16629
   an oleoyl-[acp] + a malonyl-[acp] + H+ -> an (11Z)-3-oxo-icos-11-enoyl-[acp] + a soluble [acyl-carrier protein] + CO2  (cytosol)
   Genes: bin_133_contig4_437005_438240_-

2. RXN-16630
   an (11Z)-3-oxo-icos-11-enoyl-[acp] + NADPH + H+ -> a (3R,11Z)-3-hydroxy-icos-11-enoyl-[acp] + NADP+  (cytosol)
   Genes: bin_133_contig4_438250_438978_-

3. RXN-16631
   a (3R,11Z)-3-hydroxy-icos-11-enoyl-[acp] -> a (2E,11Z)-icosa-2,11-dienoyl-[acp] + H2O  (cytosol)
   Genes: (bin_133_contig4_436054_436428_-) or (bin_133_contig4_442640_443113_-)

4. RXN-16632
   a (2E,11Z)-icosa-2,11-dienoyl-[acp] + NADH + H+ -> a gondoyl-[acp] + NAD+  (cytosol)
   Genes: bin_133_contig4_439912_440859_-

Genes: bin_133_contig4_436054_436428_-, bin_133_contig4_442640_443113_-, bin_133_contig4_439912_440859_-, bin_133_contig4_437005_438240_-, bin_133_contig4_438250_438978_-